AGORA2 Streptococcus pneumoniae GA47794: Folate metabolism
Organism: Streptococcus pneumoniae GA47794
23 reactions and 17 genes.

1. 4-amino-4-deoxychorismate synthase, EC 2.6.1.85
   chorismate + L-glutamine => 4-amino-4-deoxychorismate + L-glutamate  (cytosol)
   Genes: 760848.3.1674_21.peg or 760848.3.585_22.peg

2. 4-aminobenzoate synthase, EC 4.1.3.38
   4-amino-4-deoxychorismate => 4-Aminobenzoate + H+ + Pyruvate  (cytosol)
   Genes: 760848.3.585_22.peg

3. dihydropteroate synthase, EC 2.5.1.15
   2-Amino-4-hydroxy-6-hydroxymethyl-7,8-dihydropteridine + 4-Aminobenzoate => Dihydropteroate + H2O  (cytosol)
   Genes: CN84_RS04305

4. dihydrofolate synthase, EC 6.3.2.12
   ATP + Dihydropteroate + L-glutamate => ADP + 7,8-Dihydrofolate + H+ + phosphate  (cytosol)
   Genes: 760848.3.162_11_19.peg or 760848.3.252_11_19.peg

5. dihydrofolate reductase, EC 1.5.1.3
   7,8-Dihydrofolate + NADP+ <=> Folate + NADPH  (cytosol)
   Genes: CN84_RS10190

6. Dihydrofolate Reductase, EC 1.5.1.3
   7,8-Dihydrofolate + H+ + NADPH <=> NADP+ + 5,6,7,8-Tetrahydrofolate  (cytosol)
   Genes: 760848.3.1458_12.peg

7. TetrahydrofolateL-glutamate gamma-ligase (ADP-forming), EC 6.3.2.17
   ATP + L-glutamate + 5,6,7,8-Tetrahydrofolate => ADP + H+ + phosphate + Tetrahydrofolyl-[Glu](2)  (cytosol)
   Genes: 760848.3.162_11_19.peg or 760848.3.252_11_19.peg

8. Formate-Tetrahydrofolate Ligase, EC 6.3.2.17
   ATP + Formate + 5,6,7,8-Tetrahydrofolate => 10-Formyltetrahydrofolate + ADP + phosphate  (cytosol)
   Genes: CN84_RS08420

9. Folylpolyglutamate Synthetase (10Fthf), EC 6.3.2.17
   10-Formyltetrahydrofolate + ATP + 4 L-glutamate => 10-formyltetrahydrofolate-[Glu](5) + ADP + 3 H2O + H+ + phosphate  (cytosol)
   Genes: (CN84_RS03865 or CN84_RS04310) and (CN84_RS04310 or CN84_RS03865)

10. Methenyltetrahydrofolate Cyclohydrolase, EC 3.5.4.9
   H2O + 5,10-Methenyltetrahydrofolate <=> 10-Formyltetrahydrofolate + H+  (cytosol)
   Genes: CN84_RS08420 or (CN84_RS06615 and CN84_RS06615)

11. dihydropteroate synthase, EC 2.5.1.15
   2-Amino-4-hydroxy-6-hydroxymethyl-7,8-dihydropteridine diphosphate + 4-Aminobenzoate => Dihydropteroate + Diphosphate  (cytosol)
   Genes: 760848.3.251.peg

12. Meso-diaminopimelate D-dehydrogenase, EC 1.4.1.16
   meso-2,6-Diaminoheptanedioate + H2O + NADP+ <=> H+ + L-2-Amino-6-oxopimelate + NADPH + Ammonium  (cytosol)
   Genes: 760848.3.1838.peg

13. Dihydroneopterin triphosphate pyrophosphatase, EC 3.6.1.-
   7,8-dihydroneopterin 3-triphosphate(4-) + H2O => Dihydroneopterin monophosphate + H+ + Diphosphate  (cytosol)

14. Dihydroneopterin monophosphate dephosphorylase, EC 3.6.1.-
   Dihydroneopterin monophosphate + H2O => Dihydroneopterin + phosphate  (cytosol)

15. dihydroneopterin aldolase, EC 4.1.2.25
   Dihydroneopterin => 2-Amino-4-hydroxy-6-hydroxymethyl-7,8-dihydropteridine + glycolaldehyde  (cytosol)
   Genes: 760848.3.255_7.peg

16. 2-amino-4-hydroxy-6-hydroxymethyldihydropteridine diphosphokinase, EC 2.7.6.3
   2-Amino-4-hydroxy-6-hydroxymethyl-7,8-dihydropteridine + ATP => 2-Amino-4-hydroxy-6-hydroxymethyl-7,8-dihydropteridine diphosphate + AMP + H+  (cytosol)
   Genes: 760848.3.255_7.peg

17. 5-Formethyltetrahydrofolate Cyclo-Ligase, EC 6.3.3.2
   5-formyltetrahydrofolate(2-) + ATP => ADP + 5,10-Methenyltetrahydrofolate + phosphate  (cytosol)
   Genes: CN84_RS12900

18. Methylenetetrahydrofolate Dehydrogenase (NADP), EC 1.5.1.5
   5,10-Methylenetetrahydrofolate + NADP+ <=> 5,10-Methenyltetrahydrofolate + NADPH  (cytosol)
   Genes: CN84_RS06615 and CN84_RS06615

19. methylenetetrahydrofolate reductase NADPH2, EC 1.5.1.20
   5-Methyltetrahydrofolate + NADP+ <=> 2 H+ + 5,10-Methylenetetrahydrofolate + NADPH  (cytosol)
   Genes: CN84_RS05570

20. GTP 7, 8-8, 9-Dihydrolase, EC 3.5.4.16
   GTP + H2O => Formamidopyrimidine nucleoside triphosphate  (cytosol)
   Genes: CN84_RS04315

21. Formamidopyrimidine Nucleoside Triphosphate 7, 8-8, 9-Dihydrolase, EC 3.5.4.16
   Formamidopyrimidine nucleoside triphosphate + H2O => 2,5-Diaminopyrimidine nucleoside triphosphate + Formate + H+  (cytosol)
   Genes: CN84_RS04315

22. GTP 7, 8-8, 9-Dihydrolase, EC 3.5.4.16
   2,5-Diaminopyrimidine nucleoside triphosphate => 2,5-Diamino-6-(5-triphosphoryl-3,4-trihydroxy-2-oxopentyl)- amino-4-oxopyrimidine  (cytosol)
   Genes: CN84_RS04315

23. 2-Amino-4-Hydroxy-6- (Erythro-1, 2, 3-Trihydroxypropyl) Dihydropteridine Triphosphate 7, 8-8, 9-Dihydrolase, EC 3.5.4.16
   7,8-dihydroneopterin 3-triphosphate(4-) + H2O => 2,5-Diamino-6-(5-triphosphoryl-3,4-trihydroxy-2-oxopentyl)- amino-4-oxopyrimidine  (cytosol)
   Genes: CN84_RS04315